A KEGG organism pathway
Organism: Clavibacter capsici (Prokaryotes > Bacteria > Actinomycetota > Clavibacter)
Genes are placed on KEGG's reference pathway by orthology. The organism may not use every step.

Reaction sequence 1 (genes listed for only part of it)
Step 1: Palmitoyl-CoA => trans-Hexadec-2-enoyl-CoA. Palmitoyl-CoA + FAD <=> trans-Hexadec-2-enoyl-CoA + FADH2 (R01279, EC 1.3.3.6). Catalysed by acyl-CoA oxidase: AES38_03605.
Step 2: trans-Hexadec-2-enoyl-CoA <=> (S)-3-Hydroxyhexadecanoyl-CoA. Reaction R04738. No gene is listed for this step.
Step 3: (S)-3-Hydroxyhexadecanoyl-CoA <=> 3-Oxopalmitoyl-CoA. Reaction R04737. No gene is listed for this step.
Step 4: 3-Oxopalmitoyl-CoA <=> Tetradecanoyl-CoA + Acetyl-CoA. Tetradecanoyl-CoA + Acetyl-CoA <=> CoA + 3-Oxopalmitoyl-CoA (R03991, EC 2.3.1.16). Catalysed by acetyl-CoA acyltransferase: AES38_08010.
Step 5: Tetradecanoyl-CoA => trans-Tetradec-2-enoyl-CoA. Tetradecanoyl-CoA + FAD <=> trans-Tetradec-2-enoyl-CoA + FADH2 (R03990, EC 1.3.3.6). Catalysed by acyl-CoA oxidase: AES38_03605.
Step 6: trans-Tetradec-2-enoyl-CoA <=> (S)-3-Hydroxytetradecanoyl-CoA. Reaction R04740. No gene is listed for this step.
Step 7: (S)-3-Hydroxytetradecanoyl-CoA <=> 3-Oxotetradecanoyl-CoA. Reaction R04739. No gene is listed for this step.
Step 8: 3-Oxotetradecanoyl-CoA <=> Lauroyl-CoA + Acetyl-CoA. Lauroyl-CoA + Acetyl-CoA <=> CoA + 3-Oxotetradecanoyl-CoA (R03858, EC 2.3.1.16). Catalysed by acetyl-CoA acyltransferase: AES38_08010.
Step 9: Lauroyl-CoA => 2-trans-Dodecenoyl-CoA. Lauroyl-CoA + FAD <=> 2-trans-Dodecenoyl-CoA + FADH2 (R03857, EC 1.3.3.6). Catalysed by acyl-CoA oxidase: AES38_03605.
Step 10: 2-trans-Dodecenoyl-CoA <=> (S)-3-Hydroxydodecanoyl-CoA. Reaction R04170. No gene is listed for this step.
Step 11: (S)-3-Hydroxydodecanoyl-CoA <=> 3-Oxododecanoyl-CoA. Reaction R04741. No gene is listed for this step.
Step 12: 3-Oxododecanoyl-CoA <=> Decanoyl-CoA + Acetyl-CoA. Decanoyl-CoA + Acetyl-CoA <=> CoA + 3-Oxododecanoyl-CoA (R04742, EC 2.3.1.16). Catalysed by acetyl-CoA acyltransferase: AES38_08010.
Step 13: Decanoyl-CoA => trans-Dec-2-enoyl-CoA. Decanoyl-CoA + FAD <=> trans-Dec-2-enoyl-CoA + FADH2 (R04754, EC 1.3.3.6). Catalysed by acyl-CoA oxidase: AES38_03605.
Step 14: trans-Dec-2-enoyl-CoA <=> (S)-Hydroxydecanoyl-CoA. Reaction R04744. No gene is listed for this step.
Step 15: (S)-Hydroxydecanoyl-CoA <=> 3-Oxodecanoyl-CoA. Reaction R04743. No gene is listed for this step.
Step 16: 3-Oxodecanoyl-CoA <=> Octanoyl-CoA + Acetyl-CoA. Octanoyl-CoA + Acetyl-CoA <=> CoA + 3-Oxodecanoyl-CoA (R03778, EC 2.3.1.16). Catalysed by acetyl-CoA acyltransferase: AES38_08010.
Step 17: Octanoyl-CoA => trans-Oct-2-enoyl-CoA. Octanoyl-CoA + FAD <=> trans-Oct-2-enoyl-CoA + FADH2 (R03777, EC 1.3.3.6). Catalysed by acyl-CoA oxidase: AES38_03605.
Step 18: trans-Oct-2-enoyl-CoA <=> (S)-3-Hydroxyoctanoyl-CoA. Reaction R04746. No gene is listed for this step.
Step 19: (S)-3-Hydroxyoctanoyl-CoA <=> 3-Oxooctanoyl-CoA. Reaction R04745. No gene is listed for this step.
Step 20: 3-Oxooctanoyl-CoA <=> Hexanoyl-CoA + Acetyl-CoA. Hexanoyl-CoA + Acetyl-CoA <=> CoA + 3-Oxooctanoyl-CoA (R04747, EC 2.3.1.16). Catalysed by acetyl-CoA acyltransferase: AES38_08010.
Step 21: Hexanoyl-CoA => trans-Hex-2-enoyl-CoA. Hexanoyl-CoA + FAD <=> trans-Hex-2-enoyl-CoA + FADH2 (R04751, EC 1.3.3.6). Catalysed by acyl-CoA oxidase: AES38_03605.
Step 22: trans-Hex-2-enoyl-CoA <=> (S)-Hydroxyhexanoyl-CoA. Reaction R04749. No gene is listed for this step.
Step 23: (S)-Hydroxyhexanoyl-CoA <=> 3-Oxohexanoyl-CoA. Reaction R04748. No gene is listed for this step.
Step 24: 3-Oxohexanoyl-CoA <=> Butanoyl-CoA + Acetyl-CoA. Acetyl-CoA + Butanoyl-CoA <=> CoA + 3-Oxohexanoyl-CoA (R01177, EC 2.3.1.16). Catalysed by acetyl-CoA acyltransferase: AES38_08010.
Step 25: Butanoyl-CoA <=> Crotonoyl-CoA. Butanoyl-CoA + FAD <=> FADH2 + Crotonoyl-CoA (R01175, EC 1.3.3.6). Catalysed by acyl-CoA oxidase: AES38_03605.
Step 26: Crotonoyl-CoA <=> (S)-3-Hydroxybutanoyl-CoA. Reaction R03026. No gene is listed for this step.
Step 27: (S)-3-Hydroxybutanoyl-CoA <=> Acetoacetyl-CoA. Reaction R01975. No gene is listed for this step.
Step 28: Acetoacetyl-CoA <=> Acetyl-CoA. 2 Acetyl-CoA <=> CoA + Acetoacetyl-CoA (R00238, EC 2.3.1.16). Catalysed by acetyl-CoA acyltransferase: AES38_08010.

Reaction sequence 2 (genes listed for only part of it)
Step 1: Acetyl-CoA => Malonyl-CoA. ATP + Acetyl-CoA + HCO3- <=> ADP + Orthophosphate + Malonyl-CoA (R00742, EC 6.4.1.2). Catalysed by acetyl-CoA/propionyl-CoA/long-chain acyl-CoA carboxylase, biotin carboxylase, biotin carboxyl carrier protein: AES38_04500.
Step 2: Malonyl-CoA => Malonyl-[acyl-carrier protein]. Malonyl-CoA + Acyl-carrier protein <=> CoA + Malonyl-[acyl-carrier protein] (R01626, EC 2.3.1.39). Catalysed by [acyl-carrier-protein] S-malonyltransferase: AES38_07795.
Step 3: From the substrate of step 1: Acetyl-CoA => Acetyl-[acyl-carrier protein]. Reaction R01624. No gene is listed for this step.
Step 4: Acetyl-[acyl-carrier protein] + Malonyl-[acyl-carrier protein] => Acetoacetyl-[acp]. Acetyl-[acyl-carrier protein] + Malonyl-[acyl-carrier protein] <=> Acetoacetyl-[acp] + CO2 + Acyl-carrier protein (R04355, EC 2.3.1.179). Catalysed by 3-oxoacyl-[acyl-carrier-protein] synthase II: AES38_07780.
  Alternative to steps 3-4: Acetyl-CoA + Malonyl-[acyl-carrier protein] => Acetoacetyl-[acp]. Acetyl-CoA + Malonyl-[acyl-carrier protein] <=> Acetoacetyl-[acp] + CoA + CO2 (R10707, EC 2.3.1.180). Catalysed by 3-oxoacyl-[acyl-carrier-protein] synthase III: AES38_07790.

Further reactions
  Acetoacetyl-[acp] => (3R)-3-Hydroxybutanoyl-[acyl-carrier protein]. (3R)-3-Hydroxybutanoyl-[acyl-carrier protein] + NADP+ <=> Acetoacetyl-[acp] + NADPH + H+ (R04533, EC 1.1.1.100). Catalysed by 3-oxoacyl-[acyl-carrier protein] reductase: AES38_01715, AES38_05300, AES38_05305, AES38_08700.
  Butyryl-[acp] + Malonyl-[acyl-carrier protein] => 3-Oxohexanoyl-[acp]. Butyryl-[acp] + Malonyl-[acyl-carrier protein] <=> 3-Oxohexanoyl-[acp] + CO2 + Acyl-carrier protein (R04952, EC 2.3.1.179). Catalysed by 3-oxoacyl-[acyl-carrier-protein] synthase II: AES38_07780.
  3-Oxohexanoyl-[acp] => (3R)-3-Hydroxyhexanoyl-[acyl-carrier protein]. (3R)-3-Hydroxyhexanoyl-[acyl-carrier protein] + NADP+ <=> 3-Oxohexanoyl-[acp] + NADPH + H+ (R04953, EC 1.1.1.100). Catalysed by 3-oxoacyl-[acyl-carrier protein] reductase: AES38_01715, AES38_05300, AES38_05305, AES38_08700.
  Hexanoyl-[acp] + Malonyl-[acyl-carrier protein] => 3-Oxooctanoyl-[acp]. Hexanoyl-[acp] + Malonyl-[acyl-carrier protein] <=> 3-Oxooctanoyl-[acp] + CO2 + Acyl-carrier protein (R04957, EC 2.3.1.179). Catalysed by 3-oxoacyl-[acyl-carrier-protein] synthase II: AES38_07780.
  3-Oxooctanoyl-[acp] => (3R)-3-Hydroxyoctanoyl-[acyl-carrier protein]. (3R)-3-Hydroxyoctanoyl-[acyl-carrier protein] + NADP+ <=> 3-Oxooctanoyl-[acp] + NADPH + H+ (R04536, EC 1.1.1.100). Catalysed by 3-oxoacyl-[acyl-carrier protein] reductase: AES38_01715, AES38_05300, AES38_05305, AES38_08700.
  Octanoyl-[acp] + Malonyl-[acyl-carrier protein] => 3-Oxodecanoyl-[acp]. Octanoyl-[acp] + Malonyl-[acyl-carrier protein] <=> 3-Oxodecanoyl-[acp] + CO2 + Acyl-carrier protein (R04960, EC 2.3.1.179). Catalysed by 3-oxoacyl-[acyl-carrier-protein] synthase II: AES38_07780.
  3-Oxodecanoyl-[acp] => (3R)-3-Hydroxydecanoyl-[acyl-carrier protein]. (3R)-3-Hydroxydecanoyl-[acyl-carrier protein] + NADP+ <=> 3-Oxodecanoyl-[acp] + NADPH (R04534, EC 1.1.1.100). Catalysed by 3-oxoacyl-[acyl-carrier protein] reductase: AES38_01715, AES38_05300, AES38_05305, AES38_08700.
  Decanoyl-[acp] + Malonyl-[acyl-carrier protein] => 3-Oxododecanoyl-[acp]. Decanoyl-[acp] + Malonyl-[acyl-carrier protein] <=> 3-Oxododecanoyl-[acp] + CO2 + Acyl-carrier protein (R04963, EC 2.3.1.179). Catalysed by 3-oxoacyl-[acyl-carrier-protein] synthase II: AES38_07780.
  3-Oxododecanoyl-[acp] => (3R)-3-Hydroxydodecanoyl-[acyl-carrier protein]. (3R)-3-Hydroxydodecanoyl-[acyl-carrier protein] + NADP+ <=> 3-Oxododecanoyl-[acp] + NADPH + H+ (R04964, EC 1.1.1.100). Catalysed by 3-oxoacyl-[acyl-carrier protein] reductase: AES38_01715, AES38_05300, AES38_05305, AES38_08700.
  Dodecanoyl-[acyl-carrier protein] + Malonyl-[acyl-carrier protein] => 3-Oxotetradecanoyl-[acp]. Dodecanoyl-[acyl-carrier protein] + Malonyl-[acyl-carrier protein] <=> 3-Oxotetradecanoyl-[acp] + CO2 + Acyl-carrier protein (R04726, EC 2.3.1.179). Catalysed by 3-oxoacyl-[acyl-carrier-protein] synthase II: AES38_07780.
  3-Oxotetradecanoyl-[acp] => (3R)-3-Hydroxytetradecanoyl-[acyl-carrier protein]. (3R)-3-Hydroxytetradecanoyl-[acyl-carrier protein] + NADP+ <=> 3-Oxotetradecanoyl-[acp] + NADPH + H+ (R04566, EC 1.1.1.100). Catalysed by 3-oxoacyl-[acyl-carrier protein] reductase: AES38_01715, AES38_05300, AES38_05305, AES38_08700.
  Tetradecanoyl-[acp] + Malonyl-[acyl-carrier protein] => 3-Oxohexadecanoyl-[acp]. Tetradecanoyl-[acp] + Malonyl-[acyl-carrier protein] <=> 3-Oxohexadecanoyl-[acp] + CO2 + Acyl-carrier protein (R04968, EC 2.3.1.179). Catalysed by 3-oxoacyl-[acyl-carrier-protein] synthase II: AES38_07780.
  3-Oxohexadecanoyl-[acp] => (3R)-3-Hydroxypalmitoyl-[acyl-carrier protein]. (3R)-3-Hydroxypalmitoyl-[acyl-carrier protein] + NADP+ <=> 3-Oxohexadecanoyl-[acp] + NADPH + H+ (R04543, EC 1.1.1.100). Catalysed by 3-oxoacyl-[acyl-carrier protein] reductase: AES38_01715, AES38_05300, AES38_05305, AES38_08700.
  (6Z,9Z,12Z,15Z,18Z,21Z)-Tetracosahexaenoyl-CoA => (2E,6Z,9Z,12Z,15Z,18Z,21Z)-Tetracosaheptaenoyl-CoA. (6Z,9Z,12Z,15Z,18Z,21Z)-Tetracosahexaenoyl-CoA + Oxygen <=> (2E,6Z,9Z,12Z,15Z,18Z,21Z)-Tetracosaheptaenoyl-CoA + Hydrogen peroxide (R07934, EC 1.3.3.6). Catalysed by acyl-CoA oxidase: AES38_03605.
  (6Z,9Z,12Z,15Z,18Z)-Tetracosapentaenoyl-CoA => (2E,6Z,9Z,12Z,15Z,18Z)-Tetracosahexaenoyl-CoA. (6Z,9Z,12Z,15Z,18Z)-Tetracosapentaenoyl-CoA + Oxygen <=> (2E,6Z,9Z,12Z,15Z,18Z)-Tetracosahexaenoyl-CoA + Hydrogen peroxide (R07950, EC 1.3.3.6). Catalysed by acyl-CoA oxidase: AES38_03605.
  Hexadecanoic acid => Palmitoyl-CoA. ATP + Hexadecanoic acid + CoA <=> AMP + Palmitoyl-CoA + Diphosphate (R01280, EC 6.2.1.3). Catalysed by long-chain-fatty-acid---CoA ligase: AES38_06685, AES38_06705, AES38_09135, AES38_11680.
  Hexadecanoyl-[acp] => 3-Oxostearoyl-[acp]. Hexadecanoyl-[acp] + Malonyl-[acyl-carrier protein] <=> 3-Oxostearoyl-[acp] + Acyl-carrier protein + CO2 (R07762, EC 2.3.1.179). Catalysed by 3-oxoacyl-[acyl-carrier-protein] synthase II: AES38_07780.
  3-Oxostearoyl-[acp] => (3R)-3-Hydroxyoctadecanoyl-[acyl-carrier protein]. 3-Oxostearoyl-[acp] + NADPH + H+ <=> (3R)-3-Hydroxyoctadecanoyl-[acyl-carrier protein] + NADP+ (R07763, EC 1.1.1.100). Catalysed by 3-oxoacyl-[acyl-carrier protein] reductase: AES38_01715, AES38_05300, AES38_05305, AES38_08700.

This pathway is Fatty acid metabolism - Clavibacter capsici.
KEGG pathway ccap01212
Class: Pathway map

Modules complete in this genome
  beta-Oxidation, acyl-CoA synthesis (M00086)
